Tryptophan metabolism in Roseburia sp. CAG:100 / Lachnospiraceae bacterium CIM:MAG 54 (metagenomic species pangenome msp_0074)
Subsystem of Gut microbiome atlas model msp_0074, a genome-scale metabolic model of Roseburia sp. CAG:100 / Lachnospiraceae bacterium CIM:MAG 54 (metagenomic species pangenome msp_0074). It holds 9 reactions.
The model file names no subsystems; reactions are grouped by the subsystem or pathway that their identifiers have in BiGG, VMH, KEGG or MetaCyc, so a group may be only a fragment of its pathway.

1. L-Tryptophan:oxygen 2-oxidoreductase(decarboxylating) (rxn00479), EC 1.13.12.3
   O2 + L-Tryptophan -> H2O + CO2 + Indole-3-acetamide  (cytosol)

2. Indole-3-acetamide amidohydrolase (rxn02222), EC 3.5.1.4
   H2O + Indole-3-acetamide -> NH3 + Indoleacetate  (cytosol)

3. 3-Indoleacetonitrile aminohydrolase (rxn02219), EC 3.5.5.1
   2 H2O + 3-Indoleacetonitrile <-> NH3 + Indoleacetate  (cytosol)

4. N-Formylanthranilate amidohydrolase (rxn00729), EC 3.5.1.9
   H2O + Formylanthranilate <-> Formate + H+ + Anthranilate  (cytosol)

5. N-Formyl-L-kynurenine amidohydrolase (rxn01437), EC 3.5.1.9
   H2O + N-Formylkynurenine <-> Formate + H+ + L-Kynurenine  (cytosol)

6. Aryl-formylamine amidohydrolase (rxn03362), EC 3.5.1.9
   H2O + 5-Hydroxy-N-formylkynurenine <-> Formate + H+ + 5-Hydroxykynurenine  (cytosol)

7. Indole-3-acetaldehyde:NAD+ oxidoreductase (rxn01937), EC 1.2.1.3
   H2O + NAD + Indoleacetaldehyde -> NADH + 2 H+ + Indoleacetate  (cytosol)

8. Acetyl-CoA:aralkylamine N-acetyltransferase (rxn02084), EC 2.3.1.87
   Acetyl-CoA + Serotonin -> CoA + H+ + N-Acetylserotonin  (cytosol)

9. 5-Hydroxyindoleacetaldehyde:NAD+ oxidoreductase (rxn03354), EC 1.2.1.3
   H2O + NAD + 5-Hydroxyindoleacetaldehyde -> NADH + 2 H+ + 5-Hydroxyindoleacetate  (cytosol)